A KEGG organism pathway
Organism: Lysobacter enzymogenes C3 (Prokaryotes > Bacteria > other Gammaproteobacteria > Lysobacter)
The steps and any description are KEGG's general ones. This genome's genes are matched to them by orthology.

Interactions and regulation (reference wiring, genes placed by orthology):
* GLE_3907 [MMAB] activates Cob(II)alamin by binding.

Genes:
* GLE_3907: ATP:cob(I)alamin adenosyltransferase [K00798; EC 2.5.1.17]
* metH (GLE_2694): methionine synthase [K00548; EC 2.1.1.13]
* metH (GLE_2695): methionine synthase [K00548; EC 2.1.1.13]

This pathway is Cobalamin transport and metabolism - Lysobacter enzymogenes C3.
KEGG pathway lez04980
Class: Organismal Systems > Digestive system
